Pathway: Metabolic pathways - Taylorella asinigenitalis MCE3 (part 1 of 4)
KEGG pathway tas01100
Organism: Taylorella asinigenitalis MCE3 (Prokaryotes > Bacteria > Betaproteobacteria > Taylorella)
Projected from a reference pathway through KEGG orthologs, so not all of it need apply to this organism.
Class: Pathway map

Fatty acid biosynthesis, elongation (module M00083, complete in this genome):
(1) Acetyl-[acyl-carrier protein] + Malonyl-[acyl-carrier protein] <=> Acetoacetyl-[acp]. Acetyl-[acyl-carrier protein] + Malonyl-[acyl-carrier protein] <=> Acetoacetyl-[acp] + CO2 + Acyl-carrier protein (R04355, EC 2.3.1.179). Catalysed by 3-oxoacyl-[acyl-carrier-protein] synthase II: TASI_0540.
(2) Acetoacetyl-[acp] <=> (3R)-3-Hydroxybutanoyl-[acyl-carrier protein]. (3R)-3-Hydroxybutanoyl-[acyl-carrier protein] + NADP+ <=> Acetoacetyl-[acp] + NADPH + H+ (R04533, EC 1.1.1.100). Catalysed by 3-oxoacyl-[acyl-carrier protein] reductase: TASI_0538.
(3) (3R)-3-Hydroxybutanoyl-[acyl-carrier protein] <=> But-2-enoyl-[acyl-carrier protein]. (3R)-3-Hydroxybutanoyl-[acyl-carrier protein] <=> But-2-enoyl-[acyl-carrier protein] + H2O (R04428, EC 4.2.1.59). Catalysed by 3-hydroxyacyl-[acyl-carrier-protein] dehydratase: TASI_0878.
(4) But-2-enoyl-[acyl-carrier protein] <=> Butyryl-[acp]. Butyryl-[acp] + NAD+ <=> But-2-enoyl-[acyl-carrier protein] + NADH + H+ (R04429, EC 1.3.1.9). Catalysed by enoyl-[acyl-carrier protein] reductase I: TASI_0304. Alternatively: Butyryl-[acp] + NADP+ <=> But-2-enoyl-[acyl-carrier protein] + NADPH + H+ (R04430, EC 1.3.1.10). Catalysed by enoyl-[acyl-carrier protein] reductase I: TASI_0304.
(5) Butyryl-[acp] + Malonyl-[acyl-carrier protein] <=> 3-Oxohexanoyl-[acp]. Butyryl-[acp] + Malonyl-[acyl-carrier protein] <=> 3-Oxohexanoyl-[acp] + CO2 + Acyl-carrier protein (R04952, EC 2.3.1.179). Catalysed by 3-oxoacyl-[acyl-carrier-protein] synthase II: TASI_0540.
(6) 3-Oxohexanoyl-[acp] <=> (3R)-3-Hydroxyhexanoyl-[acyl-carrier protein]. (3R)-3-Hydroxyhexanoyl-[acyl-carrier protein] + NADP+ <=> 3-Oxohexanoyl-[acp] + NADPH + H+ (R04953, EC 1.1.1.100). Catalysed by 3-oxoacyl-[acyl-carrier protein] reductase: TASI_0538.
(7) (3R)-3-Hydroxyhexanoyl-[acyl-carrier protein] <=> trans-Hex-2-enoyl-[acp]. (3R)-3-Hydroxyhexanoyl-[acyl-carrier protein] <=> trans-Hex-2-enoyl-[acp] + H2O (R04954, EC 4.2.1.59). Catalysed by 3-hydroxyacyl-[acyl-carrier-protein] dehydratase: TASI_0878.
(8) trans-Hex-2-enoyl-[acp] <=> Hexanoyl-[acp]. Hexanoyl-[acp] + NAD+ <=> trans-Hex-2-enoyl-[acp] + NADH + H+ (R04955, EC 1.3.1.9). Catalysed by enoyl-[acyl-carrier protein] reductase I: TASI_0304. Alternatively: Hexanoyl-[acp] + NADP+ <=> trans-Hex-2-enoyl-[acp] + NADPH + H+ (R04956, EC 1.3.1.10). Catalysed by enoyl-[acyl-carrier protein] reductase I: TASI_0304.
(9) Hexanoyl-[acp] + Malonyl-[acyl-carrier protein] <=> 3-Oxooctanoyl-[acp]. Hexanoyl-[acp] + Malonyl-[acyl-carrier protein] <=> 3-Oxooctanoyl-[acp] + CO2 + Acyl-carrier protein (R04957, EC 2.3.1.179). Catalysed by 3-oxoacyl-[acyl-carrier-protein] synthase II: TASI_0540.
(10) 3-Oxooctanoyl-[acp] <=> (3R)-3-Hydroxyoctanoyl-[acyl-carrier protein]. (3R)-3-Hydroxyoctanoyl-[acyl-carrier protein] + NADP+ <=> 3-Oxooctanoyl-[acp] + NADPH + H+ (R04536, EC 1.1.1.100). Catalysed by 3-oxoacyl-[acyl-carrier protein] reductase: TASI_0538.
(11) (3R)-3-Hydroxyoctanoyl-[acyl-carrier protein] <=> trans-Oct-2-enoyl-[acp]. (3R)-3-Hydroxyoctanoyl-[acyl-carrier protein] <=> trans-Oct-2-enoyl-[acp] + H2O (R04537, EC 4.2.1.59). Catalysed by 3-hydroxyacyl-[acyl-carrier-protein] dehydratase: TASI_0878.
(12) trans-Oct-2-enoyl-[acp] <=> Octanoyl-[acp]. Octanoyl-[acp] + NAD+ <=> trans-Oct-2-enoyl-[acp] + NADH + H+ (R04958, EC 1.3.1.9). Catalysed by enoyl-[acyl-carrier protein] reductase I: TASI_0304. Alternatively: Octanoyl-[acp] + NADP+ <=> trans-Oct-2-enoyl-[acp] + NADPH + H+ (R04959, EC 1.3.1.10). Catalysed by enoyl-[acyl-carrier protein] reductase I: TASI_0304.
(13) Octanoyl-[acp] + Malonyl-[acyl-carrier protein] <=> 3-Oxodecanoyl-[acp]. Octanoyl-[acp] + Malonyl-[acyl-carrier protein] <=> 3-Oxodecanoyl-[acp] + CO2 + Acyl-carrier protein (R04960, EC 2.3.1.179). Catalysed by 3-oxoacyl-[acyl-carrier-protein] synthase II: TASI_0540.
(14) 3-Oxodecanoyl-[acp] <=> (3R)-3-Hydroxydecanoyl-[acyl-carrier protein]. (3R)-3-Hydroxydecanoyl-[acyl-carrier protein] + NADP+ <=> 3-Oxodecanoyl-[acp] + NADPH (R04534, EC 1.1.1.100). Catalysed by 3-oxoacyl-[acyl-carrier protein] reductase: TASI_0538.
(15) (3R)-3-Hydroxydecanoyl-[acyl-carrier protein] <=> trans-Dec-2-enoyl-[acp]. (3R)-3-Hydroxydecanoyl-[acyl-carrier protein] <=> trans-Dec-2-enoyl-[acp] + H2O (R04535, EC 4.2.1.59). Catalysed by 3-hydroxyacyl-[acyl-carrier-protein] dehydratase: TASI_0878.
(16) trans-Dec-2-enoyl-[acp] <=> Decanoyl-[acp]. Decanoyl-[acp] + NAD+ <=> trans-Dec-2-enoyl-[acp] + NADH + H+ (R04961, EC 1.3.1.9). Catalysed by enoyl-[acyl-carrier protein] reductase I: TASI_0304. Alternatively: Decanoyl-[acp] + NADP+ <=> trans-Dec-2-enoyl-[acp] + NADPH + H+ (R04962, EC 1.3.1.10). Catalysed by enoyl-[acyl-carrier protein] reductase I: TASI_0304.
(17) Decanoyl-[acp] + Malonyl-[acyl-carrier protein] <=> 3-Oxododecanoyl-[acp]. Decanoyl-[acp] + Malonyl-[acyl-carrier protein] <=> 3-Oxododecanoyl-[acp] + CO2 + Acyl-carrier protein (R04963, EC 2.3.1.179). Catalysed by 3-oxoacyl-[acyl-carrier-protein] synthase II: TASI_0540.
(18) 3-Oxododecanoyl-[acp] <=> (3R)-3-Hydroxydodecanoyl-[acyl-carrier protein]. (3R)-3-Hydroxydodecanoyl-[acyl-carrier protein] + NADP+ <=> 3-Oxododecanoyl-[acp] + NADPH + H+ (R04964, EC 1.1.1.100). Catalysed by 3-oxoacyl-[acyl-carrier protein] reductase: TASI_0538.
(19) (3R)-3-Hydroxydodecanoyl-[acyl-carrier protein] <=> trans-Dodec-2-enoyl-[acp]. (3R)-3-Hydroxydodecanoyl-[acyl-carrier protein] <=> trans-Dodec-2-enoyl-[acp] + H2O (R04965, EC 4.2.1.59). Catalysed by 3-hydroxyacyl-[acyl-carrier-protein] dehydratase: TASI_0878.
(20) trans-Dodec-2-enoyl-[acp] <=> Dodecanoyl-[acyl-carrier protein]. Dodecanoyl-[acyl-carrier protein] + NAD+ <=> trans-Dodec-2-enoyl-[acp] + NADH + H+ (R04724, EC 1.3.1.9). Catalysed by enoyl-[acyl-carrier protein] reductase I: TASI_0304. Alternatively: Dodecanoyl-[acyl-carrier protein] + NADP+ <=> trans-Dodec-2-enoyl-[acp] + NADPH + H+ (R04725, EC 1.3.1.10). Catalysed by enoyl-[acyl-carrier protein] reductase I: TASI_0304.
(21) Dodecanoyl-[acyl-carrier protein] + Malonyl-[acyl-carrier protein] <=> 3-Oxotetradecanoyl-[acp]. Dodecanoyl-[acyl-carrier protein] + Malonyl-[acyl-carrier protein] <=> 3-Oxotetradecanoyl-[acp] + CO2 + Acyl-carrier protein (R04726, EC 2.3.1.179). Catalysed by 3-oxoacyl-[acyl-carrier-protein] synthase II: TASI_0540.
(22) 3-Oxotetradecanoyl-[acp] <=> (3R)-3-Hydroxytetradecanoyl-[acyl-carrier protein]. (3R)-3-Hydroxytetradecanoyl-[acyl-carrier protein] + NADP+ <=> 3-Oxotetradecanoyl-[acp] + NADPH + H+ (R04566, EC 1.1.1.100). Catalysed by 3-oxoacyl-[acyl-carrier protein] reductase: TASI_0538.
(23) (3R)-3-Hydroxytetradecanoyl-[acyl-carrier protein] <=> trans-Tetradec-2-enoyl-[acp]. (3R)-3-Hydroxytetradecanoyl-[acyl-carrier protein] <=> trans-Tetradec-2-enoyl-[acp] + H2O (R04568, EC 4.2.1.59). Catalysed by 3-hydroxyacyl-[acyl-carrier-protein] dehydratase: TASI_0878.
(24) trans-Tetradec-2-enoyl-[acp] <=> Tetradecanoyl-[acp]. Tetradecanoyl-[acp] + NAD+ <=> trans-Tetradec-2-enoyl-[acp] + NADH + H+ (R04966, EC 1.3.1.9). Catalysed by enoyl-[acyl-carrier protein] reductase I: TASI_0304. Alternatively: Tetradecanoyl-[acp] + NADP+ <=> trans-Tetradec-2-enoyl-[acp] + NADPH + H+ (R04967, EC 1.3.1.10). Catalysed by enoyl-[acyl-carrier protein] reductase I: TASI_0304.
(25) Tetradecanoyl-[acp] + Malonyl-[acyl-carrier protein] <=> 3-Oxohexadecanoyl-[acp]. Tetradecanoyl-[acp] + Malonyl-[acyl-carrier protein] <=> 3-Oxohexadecanoyl-[acp] + CO2 + Acyl-carrier protein (R04968, EC 2.3.1.179). Catalysed by 3-oxoacyl-[acyl-carrier-protein] synthase II: TASI_0540.
(26) 3-Oxohexadecanoyl-[acp] <=> (3R)-3-Hydroxypalmitoyl-[acyl-carrier protein]. (3R)-3-Hydroxypalmitoyl-[acyl-carrier protein] + NADP+ <=> 3-Oxohexadecanoyl-[acp] + NADPH + H+ (R04543, EC 1.1.1.100). Catalysed by 3-oxoacyl-[acyl-carrier protein] reductase: TASI_0538.
(27) (3R)-3-Hydroxypalmitoyl-[acyl-carrier protein] <=> trans-Hexadec-2-enoyl-[acp]. (3R)-3-Hydroxypalmitoyl-[acyl-carrier protein] <=> trans-Hexadec-2-enoyl-[acp] + H2O (R04544, EC 4.2.1.59). Catalysed by 3-hydroxyacyl-[acyl-carrier-protein] dehydratase: TASI_0878.
(28) trans-Hexadec-2-enoyl-[acp] <=> Hexadecanoyl-[acp]. Hexadecanoyl-[acp] + NAD+ <=> trans-Hexadec-2-enoyl-[acp] + NADH + H+ (R04969, EC 1.3.1.9). Catalysed by enoyl-[acyl-carrier protein] reductase I: TASI_0304. Alternatively: Hexadecanoyl-[acp] + NADP+ <=> trans-Hexadec-2-enoyl-[acp] + NADPH + H+ (R04970, EC 1.3.1.10). Catalysed by enoyl-[acyl-carrier protein] reductase I: TASI_0304.

Citrate cycle (TCA cycle, Krebs cycle) (module M00009, complete in this genome):
(1) Acetyl-CoA + Oxaloacetate <=> Citrate. Citrate + CoA <=> Acetyl-CoA + H2O + Oxaloacetate (R00351, EC 2.3.3.1). Catalysed by citrate synthase: TASI_1018.
(2) Citrate <=> Isocitrate. Citrate <=> cis-Aconitate + H2O (R01325, EC 4.2.1.3). Catalysed by aconitate hydratase 2 / 2-methylisocitrate dehydratase: TASI_0659. Then: Isocitrate <=> cis-Aconitate + H2O (R01900, EC 4.2.1.3). Catalysed by aconitate hydratase 2 / 2-methylisocitrate dehydratase: TASI_0659. Alternatively: Citrate <=> Isocitrate (R01324, EC 4.2.1.3). Catalysed by aconitate hydratase 2 / 2-methylisocitrate dehydratase: TASI_0659.
(3) Isocitrate <=> 2-Oxoglutarate. Isocitrate + NADP+ <=> Oxalosuccinate + NADPH + H+ (R01899, EC 1.1.1.42). Catalysed by isocitrate dehydrogenase: TASI_0396. Then: Oxalosuccinate <=> 2-Oxoglutarate + CO2 (R00268, EC 1.1.1.42). Catalysed by isocitrate dehydrogenase: TASI_0396. Alternatively: Isocitrate + NADP+ <=> 2-Oxoglutarate + CO2 + NADPH + H+ (R00267, EC 1.1.1.42). Catalysed by isocitrate dehydrogenase: TASI_0396.
(4) 2-Oxoglutarate + Enzyme N6-(lipoyl)lysine => [Dihydrolipoyllysine-residue succinyltransferase] S-succinyldihydrolipoyllysine. 2-Oxoglutarate + Thiamin diphosphate <=> 3-Carboxy-1-hydroxypropyl-ThPP + CO2 (R00621, EC 1.2.4.2). Catalysed by 2-oxoglutarate dehydrogenase E1 component: TASI_0983. Then: 3-Carboxy-1-hydroxypropyl-ThPP + Enzyme N6-(lipoyl)lysine <=> [Dihydrolipoyllysine-residue succinyltransferase] S-succinyldihydrolipoyllysine + Thiamin diphosphate (R03316, EC 1.2.4.2). Catalysed by 2-oxoglutarate dehydrogenase E1 component: TASI_0983. Alternatively: 2-Oxoglutarate + Enzyme N6-(lipoyl)lysine <=> [Dihydrolipoyllysine-residue succinyltransferase] S-succinyldihydrolipoyllysine + CO2 (R01700, EC 1.2.4.2). Catalysed by 2-oxoglutarate dehydrogenase E1 component: TASI_0983.
(5) [Dihydrolipoyllysine-residue succinyltransferase] S-succinyldihydrolipoyllysine => Succinyl-CoA + Enzyme N6-(dihydrolipoyl)lysine. Succinyl-CoA + Enzyme N6-(dihydrolipoyl)lysine <=> CoA + [Dihydrolipoyllysine-residue succinyltransferase] S-succinyldihydrolipoyllysine (R02570, EC 2.3.1.61). Catalysed by 2-oxoglutarate dehydrogenase E2 component (dihydrolipoamide succinyltransferase): TASI_0982.
(6) Enzyme N6-(dihydrolipoyl)lysine <=> Enzyme N6-(lipoyl)lysine. Enzyme N6-(dihydrolipoyl)lysine + NAD+ <=> Enzyme N6-(lipoyl)lysine + NADH + H+ (R07618, EC 1.8.1.4). Catalysed by dihydrolipoyl dehydrogenase: TASI_0901, TASI_0981.
(7) Succinyl-CoA <=> Succinate. ATP + Succinate + CoA <=> ADP + Orthophosphate + Succinyl-CoA (R00405, EC 6.2.1.5). Catalysed by succinyl-CoA synthetase alpha subunit: TASI_0746; succinyl-CoA synthetase beta subunit: TASI_0745. Alternatively: Succinyl-CoA + Acetate <=> Acetyl-CoA + Succinate (R10343, EC 2.8.3.18). Catalysed by succinyl-CoA:acetate CoA-transferase: TASI_1415.
(8) Succinate <=> Fumarate. Quinone + Succinate <=> Hydroquinone + Fumarate (R02164, EC 1.3.5.1). Catalysed by succinate dehydrogenase flavoprotein subunit: TASI_1021; succinate dehydrogenase iron-sulfur subunit: TASI_1020; succinate dehydrogenase cytochrome b subunit: TASI_1023; succinate dehydrogenase membrane anchor subunit: TASI_1022.
(9) Fumarate <=> (S)-Malate. (S)-Malate <=> Fumarate + H2O (R01082, EC 4.2.1.2). Catalysed by fumarate hydratase, class I: TASI_0400.
(10) (S)-Malate <=> Oxaloacetate. (S)-Malate + NAD+ <=> Oxaloacetate + NADH + H+ (R00342, EC 1.1.1.37). Catalysed by malate dehydrogenase: TASI_1024.

Tetrahydrofolate biosynthesis, GTP => THF (module M00126, complete in this genome):
(1) GTP <=> Formamidopyrimidine nucleoside triphosphate. GTP + H2O <=> Formamidopyrimidine nucleoside triphosphate (R00428, EC 3.5.4.16). Catalysed by GTP cyclohydrolase IA: TASI_0953; GTP cyclohydrolase IB: TASI_1118.
(2) Formamidopyrimidine nucleoside triphosphate <=> 2,5-Diaminopyrimidine nucleoside triphosphate. Formamidopyrimidine nucleoside triphosphate + H2O <=> 2,5-Diaminopyrimidine nucleoside triphosphate + Formate (R05046, EC 3.5.4.16). Catalysed by GTP cyclohydrolase IA: TASI_0953; GTP cyclohydrolase IB: TASI_1118.
(3) 2,5-Diaminopyrimidine nucleoside triphosphate <=> 2,5-Diamino-6-(5'-triphosphoryl-3',4'-trihydroxy-2'-oxopentyl)-amino-4-oxopyrimidine (R05048, EC 3.5.4.16). Catalysed by GTP cyclohydrolase IA: TASI_0953; GTP cyclohydrolase IB: TASI_1118.
(4) 2,5-Diamino-6-(5'-triphosphoryl-3',4'-trihydroxy-2'-oxopentyl)-amino-4-oxopyrimidine <=> 7,8-Dihydroneopterin 3'-triphosphate. 7,8-Dihydroneopterin 3'-triphosphate + H2O <=> 2,5-Diamino-6-(5'-triphosphoryl-3',4'-trihydroxy-2'-oxopentyl)-amino-4-oxopyrimidine (R04639, EC 3.5.4.16). Catalysed by GTP cyclohydrolase IA: TASI_0953; GTP cyclohydrolase IB: TASI_1118.
(5) 7,8-Dihydroneopterin 3'-triphosphate <=> Dihydroneopterin phosphate. Reaction R04638. No gene is listed for this step.
(6) Dihydroneopterin phosphate <=> 7,8-Dihydroneopterin. Reaction R04621. No gene is listed for this step.
  Alternative to steps 5-6: 7,8-Dihydroneopterin 3'-triphosphate <=> 7,8-Dihydroneopterin. 7,8-Dihydroneopterin 3'-triphosphate + 3 H2O <=> 7,8-Dihydroneopterin + 3 Orthophosphate (R04620, EC 3.1.3.1). Catalysed by alkaline phosphatase: TASI_1425.
(7) 7,8-Dihydroneopterin <=> 6-(Hydroxymethyl)-7,8-dihydropterin. 7,8-Dihydroneopterin <=> Glycolaldehyde + 6-(Hydroxymethyl)-7,8-dihydropterin (R03504, EC 4.1.2.25). Catalysed by 7,8-dihydroneopterin aldolase/epimerase/oxygenase: TASI_0293.
(8) 6-(Hydroxymethyl)-7,8-dihydropterin <=> 6-Hydroxymethyl-7,8-dihydropterin diphosphate. ATP + 6-(Hydroxymethyl)-7,8-dihydropterin <=> AMP + 6-Hydroxymethyl-7,8-dihydropterin diphosphate (R03503, EC 2.7.6.3). Catalysed by 2-amino-4-hydroxy-6-hydroxymethyldihydropteridine diphosphokinase: TASI_1242.
(9) From the product of step 7: 6-(Hydroxymethyl)-7,8-dihydropterin <=> Dihydropteroate. 6-(Hydroxymethyl)-7,8-dihydropterin + 4-Aminobenzoate <=> Dihydropteroate + H2O (R03066, EC 2.5.1.15). Catalysed by dihydropteroate synthase: TASI_1215.
(10) From the product of step 8: 6-Hydroxymethyl-7,8-dihydropterin diphosphate <=> Dihydropteroate. 6-Hydroxymethyl-7,8-dihydropterin diphosphate + 4-Aminobenzoate <=> Diphosphate + Dihydropteroate (R03067, EC 2.5.1.15). Catalysed by dihydropteroate synthase: TASI_1215.
(11) Dihydropteroate <=> Dihydrofolate. ATP + Dihydropteroate + L-Glutamate <=> ADP + Orthophosphate + Dihydrofolate (R02237, EC 6.3.2.12, 6.3.2.17). Catalysed by dihydrofolate synthase / folylpolyglutamate synthase: TASI_0899.
(12) Dihydrofolate <=> Tetrahydrofolate. Tetrahydrofolate + NAD+ <=> Dihydrofolate + NADH + H+ (R00936, EC 1.5.1.3). Catalysed by dihydrofolate reductase: TASI_0327. Alternatively: Tetrahydrofolate + NADP+ <=> Dihydrofolate + NADPH + H+ (R00939, EC 1.5.1.3). Catalysed by dihydrofolate reductase: TASI_0327.

De novo purine biosynthesis, PRPP + glutamine => IMP (module M00048, complete in this genome):
(1) 5-Phospho-alpha-D-ribose 1-diphosphate + L-Glutamine <=> 5-Phosphoribosylamine. 5-Phosphoribosylamine + Diphosphate + L-Glutamate <=> L-Glutamine + 5-Phospho-alpha-D-ribose 1-diphosphate + H2O (R01072, EC 2.4.2.14). Catalysed by amidophosphoribosyltransferase: TASI_0896.
(2) 5-Phosphoribosylamine <=> 5'-Phosphoribosylglycinamide. ATP + 5-Phosphoribosylamine + Glycine <=> ADP + Orthophosphate + 5'-Phosphoribosylglycinamide (R04144, EC 6.3.4.13). Catalysed by phosphoribosylamine---glycine ligase: TASI_0578.
(3) 5'-Phosphoribosylglycinamide <=> 5'-Phosphoribosyl-N-formylglycinamide. 10-Formyltetrahydrofolate + 5'-Phosphoribosylglycinamide <=> Tetrahydrofolate + 5'-Phosphoribosyl-N-formylglycinamide (R04325, EC 2.1.2.2). Catalysed by phosphoribosylglycinamide formyltransferase 1: TASI_1089.
(4) 5'-Phosphoribosyl-N-formylglycinamide <=> 2-(Formamido)-N1-(5'-phosphoribosyl)acetamidine. ATP + 5'-Phosphoribosyl-N-formylglycinamide + L-Glutamine + H2O <=> ADP + Orthophosphate + 2-(Formamido)-N1-(5'-phosphoribosyl)acetamidine + L-Glutamate (R04463, EC 6.3.5.3). Catalysed by phosphoribosylformylglycinamidine synthase: TASI_0717.
(5) 2-(Formamido)-N1-(5'-phosphoribosyl)acetamidine <=> Aminoimidazole ribotide. ATP + 2-(Formamido)-N1-(5'-phosphoribosyl)acetamidine <=> ADP + Orthophosphate + Aminoimidazole ribotide (R04208, EC 6.3.3.1). Catalysed by phosphoribosylformylglycinamidine cyclo-ligase: TASI_1239.
(6) Aminoimidazole ribotide <=> 5-Carboxyamino-1-(5-phospho-D-ribosyl)imidazole. ATP + Aminoimidazole ribotide + HCO3- <=> ADP + Orthophosphate + 5-Carboxyamino-1-(5-phospho-D-ribosyl)imidazole (R07404, EC 6.3.4.18). Catalysed by 5-(carboxyamino)imidazole ribonucleotide synthase: TASI_1321.
(7) 5-Carboxyamino-1-(5-phospho-D-ribosyl)imidazole <=> 1-(5-Phospho-D-ribosyl)-5-amino-4-imidazolecarboxylate (R07405, EC 5.4.99.18). Catalysed by 5-(carboxyamino)imidazole ribonucleotide mutase: TASI_1322.
(8) 1-(5-Phospho-D-ribosyl)-5-amino-4-imidazolecarboxylate <=> 1-(5'-Phosphoribosyl)-5-amino-4-(N-succinocarboxamide)-imidazole. ATP + 1-(5-Phospho-D-ribosyl)-5-amino-4-imidazolecarboxylate + L-Aspartate <=> ADP + Orthophosphate + 1-(5'-Phosphoribosyl)-5-amino-4-(N-succinocarboxamide)-imidazole (R04591, EC 6.3.2.6). Catalysed by phosphoribosylaminoimidazole-succinocarboxamide synthase: TASI_1323.
(9) 1-(5'-Phosphoribosyl)-5-amino-4-(N-succinocarboxamide)-imidazole <=> 1-(5'-Phosphoribosyl)-5-amino-4-imidazolecarboxamide. 1-(5'-Phosphoribosyl)-5-amino-4-(N-succinocarboxamide)-imidazole <=> Fumarate + 1-(5'-Phosphoribosyl)-5-amino-4-imidazolecarboxamide (R04559, EC 4.3.2.2). Catalysed by adenylosuccinate lyase: TASI_0586.
(10) 1-(5'-Phosphoribosyl)-5-amino-4-imidazolecarboxamide <=> 1-(5'-Phosphoribosyl)-5-formamido-4-imidazolecarboxamide. 10-Formyltetrahydrofolate + 1-(5'-Phosphoribosyl)-5-amino-4-imidazolecarboxamide <=> Tetrahydrofolate + 1-(5'-Phosphoribosyl)-5-formamido-4-imidazolecarboxamide (R04560, EC 2.1.2.3). Catalysed by phosphoribosylaminoimidazolecarboxamide formyltransferase / IMP cyclohydrolase: TASI_1257.
(11) 1-(5'-Phosphoribosyl)-5-formamido-4-imidazolecarboxamide <=> IMP. IMP + H2O <=> 1-(5'-Phosphoribosyl)-5-formamido-4-imidazolecarboxamide (R01127, EC 3.5.4.10). Catalysed by phosphoribosylaminoimidazolecarboxamide formyltransferase / IMP cyclohydrolase: TASI_1257.

Lysine biosynthesis, succinyl-DAP pathway, aspartate => lysine (module M00016, complete in this genome):
(1) L-Aspartate <=> 4-Phospho-L-aspartate. ATP + L-Aspartate <=> ADP + 4-Phospho-L-aspartate (R00480, EC 2.7.2.4). Catalysed by aspartate kinase: TASI_0653.
(2) 4-Phospho-L-aspartate <=> L-Aspartate 4-semialdehyde. L-Aspartate 4-semialdehyde + Orthophosphate + NADP+ <=> 4-Phospho-L-aspartate + NADPH + H+ (R02291, EC 1.2.1.11). Catalysed by aspartate-semialdehyde dehydrogenase: TASI_0808.
(3) L-Aspartate 4-semialdehyde <=> (2S,4S)-4-Hydroxy-2,3,4,5-tetrahydrodipicolinate. L-Aspartate 4-semialdehyde + Pyruvate <=> (2S,4S)-4-Hydroxy-2,3,4,5-tetrahydrodipicolinate + H2O (R10147, EC 4.3.3.7). Catalysed by 4-hydroxy-tetrahydrodipicolinate synthase: TASI_1150.
(4) (2S,4S)-4-Hydroxy-2,3,4,5-tetrahydrodipicolinate <=> 2,3,4,5-Tetrahydrodipicolinate. 2,3,4,5-Tetrahydrodipicolinate + NAD+ + H2O <=> (2S,4S)-4-Hydroxy-2,3,4,5-tetrahydrodipicolinate + NADH + H+ (R04198, EC 1.17.1.8). Catalysed by 4-hydroxy-tetrahydrodipicolinate reductase: TASI_1196. Alternatively: 2,3,4,5-Tetrahydrodipicolinate + NADP+ + H2O <=> (2S,4S)-4-Hydroxy-2,3,4,5-tetrahydrodipicolinate + NADPH + H+ (R04199, EC 1.17.1.8). Catalysed by 4-hydroxy-tetrahydrodipicolinate reductase: TASI_1196.
(5) 2,3,4,5-Tetrahydrodipicolinate <=> N-Succinyl-2-L-amino-6-oxoheptanedioate. Succinyl-CoA + 2,3,4,5-Tetrahydrodipicolinate + H2O <=> CoA + N-Succinyl-2-L-amino-6-oxoheptanedioate (R04365, EC 2.3.1.117). Catalysed by 2,3,4,5-tetrahydropyridine-2,6-dicarboxylate N-succinyltransferase: TASI_0816.
(6) N-Succinyl-2-L-amino-6-oxoheptanedioate <=> N-Succinyl-LL-2,6-diaminoheptanedioate. N-Succinyl-LL-2,6-diaminoheptanedioate + 2-Oxoglutarate <=> N-Succinyl-2-L-amino-6-oxoheptanedioate + L-Glutamate (R04475, EC 2.6.1.17). Catalysed by acetylornithine/N-succinyldiaminopimelate aminotransferase: TASI_1553.
(7) N-Succinyl-LL-2,6-diaminoheptanedioate <=> LL-2,6-Diaminoheptanedioate. N-Succinyl-LL-2,6-diaminoheptanedioate + H2O <=> Succinate + LL-2,6-Diaminoheptanedioate (R02734, EC 3.5.1.18). Catalysed by succinyl-diaminopimelate desuccinylase: TASI_0815.
(8) LL-2,6-Diaminoheptanedioate <=> meso-2,6-Diaminoheptanedioate (R02735, EC 5.1.1.7). Catalysed by diaminopimelate epimerase: TASI_0173.
(9) meso-2,6-Diaminoheptanedioate <=> L-Lysine. meso-2,6-Diaminoheptanedioate <=> L-Lysine + CO2 (R00451, EC 4.1.1.20). Catalysed by diaminopimelate decarboxylase: TASI_1473.

Heme biosynthesis, plants and bacteria, glutamate => heme (module M00121, complete in this genome):
(1) L-Glutamate <=> L-Glutamyl-tRNA(Glu). tRNA(Glu) + L-Glutamate + ATP <=> L-Glutamyl-tRNA(Glu) + Diphosphate + AMP (R05578, EC 6.1.1.17). Catalysed by glutamyl-tRNA synthetase: TASI_1377.
(2) L-Glutamyl-tRNA(Glu) <=> (S)-4-Amino-5-oxopentanoate. L-Glutamyl-tRNA(Glu) + NADPH + H+ <=> (S)-4-Amino-5-oxopentanoate + tRNA(Glu) + NADP+ (R04109, EC 1.2.1.70). Catalysed by glutamyl-tRNA reductase: TASI_0264.
(3) (S)-4-Amino-5-oxopentanoate <=> 5-Aminolevulinate. 5-Aminolevulinate <=> (S)-4-Amino-5-oxopentanoate (R02272, EC 5.4.3.8). Catalysed by glutamate-1-semialdehyde 2,1-aminomutase: TASI_1397.
(4) 5-Aminolevulinate <=> Porphobilinogen. 2 5-Aminolevulinate <=> Porphobilinogen + 2 H2O (R00036, EC 4.2.1.24). Catalysed by porphobilinogen synthase: TASI_1480.
(5) Porphobilinogen <=> Hydroxymethylbilane. 4 Porphobilinogen + H2O <=> Hydroxymethylbilane + 4 Ammonia (R00084, EC 2.5.1.61). Catalysed by hydroxymethylbilane synthase: TASI_0748.
(6) Hydroxymethylbilane <=> Uroporphyrinogen III. Hydroxymethylbilane <=> Uroporphyrinogen III + H2O (R03165, EC 4.2.1.75). Catalysed by uroporphyrinogen-III synthase: TASI_0749.
(7) Uroporphyrinogen III <=> Coproporphyrinogen III. Uroporphyrinogen III <=> Coproporphyrinogen III + 4 CO2 (R03197, EC 4.1.1.37). Catalysed by uroporphyrinogen decarboxylase: TASI_0210.
(8) Coproporphyrinogen III <=> Protoporphyrinogen IX. Coproporphyrinogen III + 2 S-Adenosyl-L-methionine <=> Protoporphyrinogen IX + 2 CO2 + 2 L-Methionine + 2 5'-Deoxyadenosine (R06895, EC 1.3.98.3). Catalysed by oxygen-independent coproporphyrinogen III oxidase: TASI_0015.
(9) Protoporphyrinogen IX <=> Protoporphyrin. Protoporphyrinogen IX + 3 Acceptor <=> Protoporphyrin + 3 Reduced acceptor (R12605, EC 1.3.99.-). Catalysed by protoporphyrinogen IX oxidase: TASI_0630.
(10) Protoporphyrin <=> Heme. Protoporphyrin + Fe2+ <=> Heme + 2 H+ (R00310, EC 4.98.1.1). Catalysed by protoporphyrin/coproporphyrin ferrochelatase: TASI_1192.

Pimeloyl-ACP biosynthesis, BioC-BioH pathway, malonyl-ACP => pimeloyl-ACP (module M00572, complete in this genome):
(1) Malonyl-[acyl-carrier protein] <=> Malonyl-[acp] methyl ester. S-Adenosyl-L-methionine + Malonyl-[acyl-carrier protein] <=> S-Adenosyl-L-homocysteine + Malonyl-[acp] methyl ester (R09543, EC 2.1.1.197). Catalysed by malonyl-CoA O-methyltransferase: TASI_0080, TASI_0283.
(2) Malonyl-[acp] methyl ester <=> 3-Ketoglutaryl-[acp] methyl ester. Malonyl-[acp] methyl ester + Malonyl-[acyl-carrier protein] <=> 3-Ketoglutaryl-[acp] methyl ester + CO2 + Acyl-carrier protein (R10115, EC 2.3.1.179). Catalysed by 3-oxoacyl-[acyl-carrier-protein] synthase II: TASI_0540.
(3) 3-Ketoglutaryl-[acp] methyl ester <=> 3-Hydroxyglutaryl-[acp] methyl ester. 3-Ketoglutaryl-[acp] methyl ester + NADPH + H+ <=> 3-Hydroxyglutaryl-[acp] methyl ester + NADP+ (R10116, EC 1.1.1.100). Catalysed by 3-oxoacyl-[acyl-carrier protein] reductase: TASI_0538.
(4) 3-Hydroxyglutaryl-[acp] methyl ester <=> Enoylglutaryl-[acp] methyl ester. 3-Hydroxyglutaryl-[acp] methyl ester <=> Enoylglutaryl-[acp] methyl ester + H2O (R10117, EC 4.2.1.59). Catalysed by 3-hydroxyacyl-[acyl-carrier-protein] dehydratase: TASI_0878.
(5) Enoylglutaryl-[acp] methyl ester <=> Glutaryl-[acp] methyl ester. Enoylglutaryl-[acp] methyl ester + NADPH + H+ <=> Glutaryl-[acp] methyl ester + NADP+ (R10118, EC 1.3.1.10). Catalysed by enoyl-[acyl-carrier protein] reductase I: TASI_0304.
(6) Glutaryl-[acp] methyl ester <=> 3-Ketopimeloyl-[acp] methyl ester. Glutaryl-[acp] methyl ester + Malonyl-[acyl-carrier protein] <=> 3-Ketopimeloyl-[acp] methyl ester + CO2 + Acyl-carrier protein (R10119, EC 2.3.1.179). Catalysed by 3-oxoacyl-[acyl-carrier-protein] synthase II: TASI_0540.
(7) 3-Ketopimeloyl-[acp] methyl ester <=> 3-Hydroxypimeloyl-[acp] methyl ester. 3-Ketopimeloyl-[acp] methyl ester + NADPH + H+ <=> 3-Hydroxypimeloyl-[acp] methyl ester + NADP+ (R10120, EC 1.1.1.100). Catalysed by 3-oxoacyl-[acyl-carrier protein] reductase: TASI_0538.
(8) 3-Hydroxypimeloyl-[acp] methyl ester <=> Enoylpimeloyl-[acp] methyl ester. 3-Hydroxypimeloyl-[acp] methyl ester <=> Enoylpimeloyl-[acp] methyl ester + H2O (R10121, EC 4.2.1.59). Catalysed by 3-hydroxyacyl-[acyl-carrier-protein] dehydratase: TASI_0878.
(9) Enoylpimeloyl-[acp] methyl ester <=> Pimeloyl-[acyl-carrier protein] methyl ester. Enoylpimeloyl-[acp] methyl ester + NADPH + H+ <=> Pimeloyl-[acyl-carrier protein] methyl ester + NADP+ (R10122, EC 1.3.1.10). Catalysed by enoyl-[acyl-carrier protein] reductase I: TASI_0304.
(10) Pimeloyl-[acyl-carrier protein] methyl ester <=> Pimeloyl-[acyl-carrier protein]. Pimeloyl-[acyl-carrier protein] methyl ester + H2O <=> Pimeloyl-[acyl-carrier protein] + Methanol (R09725, EC 3.1.1.85). Catalysed by pimeloyl-[acyl-carrier protein] methyl ester esterase: TASI_0282.

Deoxyribonucleotide biosynthesis, ADP/GDP/CDP/UDP => dATP/dGTP/dCTP/dUTP (module M00053, complete in this genome):
(1) ADP <=> dADP. dADP + Thioredoxin disulfide + H2O <=> Thioredoxin + ADP (R02017, EC 1.17.4.1). Catalysed by ribonucleoside-diphosphate reductase alpha chain: TASI_0801; ribonucleoside-diphosphate reductase beta chain: TASI_0802.
(2) dADP <=> dATP. ATP + dADP <=> ADP + dATP (R01137, EC 2.7.4.6). Catalysed by nucleoside-diphosphate kinase: TASI_0756.
(3) New starting compound: GDP <=> dGDP. dGDP + Thioredoxin disulfide + H2O <=> GDP + Thioredoxin (R02019, EC 1.17.4.1). Catalysed by ribonucleoside-diphosphate reductase alpha chain: TASI_0801; ribonucleoside-diphosphate reductase beta chain: TASI_0802.
(4) dGDP <=> dGTP. ATP + dGDP <=> ADP + dGTP (R01857, EC 2.7.4.6). Catalysed by nucleoside-diphosphate kinase: TASI_0756.
(5) New starting compound: CDP <=> dCDP. dCDP + Thioredoxin disulfide + H2O <=> Thioredoxin + CDP (R02024, EC 1.17.4.1). Catalysed by ribonucleoside-diphosphate reductase alpha chain: TASI_0801; ribonucleoside-diphosphate reductase beta chain: TASI_0802.
(6) dCDP <=> dCTP. ATP + dCDP <=> ADP + dCTP (R02326, EC 2.7.4.6). Catalysed by nucleoside-diphosphate kinase: TASI_0756.
(7) New starting compound: UDP <=> dUDP. dUDP + Thioredoxin disulfide + H2O <=> Thioredoxin + UDP (R02018, EC 1.17.4.1). Catalysed by ribonucleoside-diphosphate reductase alpha chain: TASI_0801; ribonucleoside-diphosphate reductase beta chain: TASI_0802.
(8) dUDP <=> dUTP. ATP + dUDP <=> ADP + dUTP (R02331, EC 2.7.4.6). Catalysed by nucleoside-diphosphate kinase: TASI_0756.

PreQ1 biosynthesis, GTP => 7-Aminomethyl-7-deazaguanine (module M00988, complete in this genome):
(1) GTP <=> Formamidopyrimidine nucleoside triphosphate. Reaction R00428 (TASI_0953, TASI_1118), as in step 1 of module M00126.
(2) Formamidopyrimidine nucleoside triphosphate <=> 2,5-Diaminopyrimidine nucleoside triphosphate. Reaction R05046 (TASI_0953, TASI_1118), as in step 2 of module M00126.
(3) 2,5-Diaminopyrimidine nucleoside triphosphate <=> 2,5-Diamino-6-(5'-triphosphoryl-3',4'-trihydroxy-2'-oxopentyl)-amino-4-oxopyrimidine. Reaction R05048 (TASI_0953, TASI_1118), as in step 3 of module M00126.
(4) 2,5-Diamino-6-(5'-triphosphoryl-3',4'-trihydroxy-2'-oxopentyl)-amino-4-oxopyrimidine <=> 7,8-Dihydroneopterin 3'-triphosphate. Reaction R04639 (TASI_0953, TASI_1118), as in step 4 of module M00126.
(5) 7,8-Dihydroneopterin 3'-triphosphate <=> 6-Carboxy-5,6,7,8-tetrahydropterin. 7,8-Dihydroneopterin 3'-triphosphate + H2O <=> 6-Carboxy-5,6,7,8-tetrahydropterin + Acetaldehyde + Triphosphate (R09959, EC 4.1.2.50). Catalysed by 6-pyruvoyltetrahydropterin/6-carboxytetrahydropterin synthase: TASI_0259.
(6) 6-Carboxy-5,6,7,8-tetrahydropterin <=> 7-Carboxy-7-carbaguanine. 6-Carboxy-5,6,7,8-tetrahydropterin <=> 7-Carboxy-7-carbaguanine + Ammonia (R10002, EC 4.3.99.3). Catalysed by 7-carboxy-7-deazaguanine synthase: TASI_0260.
(7) 7-Carboxy-7-carbaguanine <=> 7-Cyano-7-carbaguanine. 2 ATP + Ammonia + 7-Carboxy-7-carbaguanine <=> 2 AMP + 2 Diphosphate + 7-Cyano-7-carbaguanine (R09978, EC 6.3.4.20). Catalysed by 7-cyano-7-deazaguanine synthase: TASI_0258.
(8) 7-Cyano-7-carbaguanine <=> 7-Aminomethyl-7-carbaguanine. 7-Aminomethyl-7-carbaguanine + 2 NADP+ <=> 7-Cyano-7-carbaguanine + 2 NADPH + 2 H+ (R07605, EC 1.7.1.13). Catalysed by 7-cyano-7-deazaguanine reductase: TASI_0291.

UDP-MurNAc biosynthesis, Fru-6P => UDP-MurNAc (module M00995, complete in this genome):
(1) D-Fructose 6-phosphate <=> D-Glucosamine 6-phosphate. L-Glutamine + D-Fructose 6-phosphate <=> L-Glutamate + D-Glucosamine 6-phosphate (R00768, EC 2.6.1.16). Catalysed by glutamine---fructose-6-phosphate transaminase (isomerizing): TASI_1463.
(2) D-Glucosamine 6-phosphate <=> alpha-D-Glucosamine 1-phosphate. alpha-D-Glucosamine 1-phosphate <=> D-Glucosamine 6-phosphate (R02060, EC 5.4.2.10). Catalysed by phosphoglucosamine mutase: TASI_1214.
(3) alpha-D-Glucosamine 1-phosphate <=> N-Acetyl-alpha-D-glucosamine 1-phosphate. Acetyl-CoA + alpha-D-Glucosamine 1-phosphate <=> CoA + N-Acetyl-alpha-D-glucosamine 1-phosphate (R05332, EC 2.3.1.157). Catalysed by bifunctional UDP-N-acetylglucosamine pyrophosphorylase / glucosamine-1-phosphate N-acetyltransferase: TASI_0066.
(4) N-Acetyl-alpha-D-glucosamine 1-phosphate <=> UDP-N-acetyl-alpha-D-glucosamine. UTP + N-Acetyl-alpha-D-glucosamine 1-phosphate <=> Diphosphate + UDP-N-acetyl-alpha-D-glucosamine (R00416, EC 2.7.7.23). Catalysed by bifunctional UDP-N-acetylglucosamine pyrophosphorylase / glucosamine-1-phosphate N-acetyltransferase: TASI_0066.
(5) UDP-N-acetyl-alpha-D-glucosamine <=> UDP-N-acetyl-3-(1-carboxyvinyl)-D-glucosamine. Phosphoenolpyruvate + UDP-N-acetyl-alpha-D-glucosamine <=> UDP-N-acetyl-3-(1-carboxyvinyl)-D-glucosamine + Orthophosphate (R00660, EC 2.5.1.7). Catalysed by UDP-N-acetylglucosamine 1-carboxyvinyltransferase: TASI_1450.
(6) UDP-N-acetyl-3-(1-carboxyvinyl)-D-glucosamine <=> UDP-N-acetylmuramate. UDP-N-acetylmuramate + NAD+ <=> UDP-N-acetyl-3-(1-carboxyvinyl)-D-glucosamine + NADH + H+ (R03191, EC 1.3.1.98). Catalysed by UDP-N-acetylmuramate dehydrogenase: TASI_1199. Alternatively: UDP-N-acetylmuramate + NADP+ <=> UDP-N-acetyl-3-(1-carboxyvinyl)-D-glucosamine + NADPH + H+ (R03192, EC 1.3.1.98). Catalysed by UDP-N-acetylmuramate dehydrogenase: TASI_1199.

Threonine biosynthesis, aspartate => homoserine => threonine (module M00018, complete in this genome):
(1) L-Aspartate <=> 4-Phospho-L-aspartate. Reaction R00480 (TASI_0653), as in step 1 of module M00016.
(2) 4-Phospho-L-aspartate <=> L-Aspartate 4-semialdehyde. Reaction R02291 (TASI_0808), as in step 2 of module M00016.
(3) L-Aspartate 4-semialdehyde <=> L-Homoserine. L-Homoserine + NAD+ <=> L-Aspartate 4-semialdehyde + NADH + H+ (R01773, EC 1.1.1.3). Catalysed by homoserine dehydrogenase: TASI_0970. Alternatively: L-Homoserine + NADP+ <=> L-Aspartate 4-semialdehyde + NADPH + H+ (R01775, EC 1.1.1.3). Catalysed by homoserine dehydrogenase: TASI_0970.
(4) L-Homoserine <=> O-Phospho-L-homoserine. ATP + L-Homoserine <=> ADP + O-Phospho-L-homoserine (R01771, EC 2.7.1.39). Catalysed by homoserine kinase type II: TASI_0798.
(5) O-Phospho-L-homoserine <=> L-Threonine. O-Phospho-L-homoserine + H2O <=> L-Threonine + Orthophosphate (R01466, EC 4.2.3.1). Catalysed by threonine synthase: TASI_0969.

Pyrimidine deoxyribonucleotide biosynthesis, UDP => dTTP (module M00938, complete in this genome):
(1) UDP <=> dUDP. Reaction R02018 (TASI_0801, TASI_0802), as in step 7 of module M00053.
(2) dUDP <=> dUTP. Reaction R02331 (TASI_0756), as in step 8 of module M00053.
(3) dUTP <=> dUMP. dUTP + H2O <=> dUMP + Diphosphate (R02100, EC 3.6.1.23). Catalysed by dUTP diphosphatase: TASI_1095.
(4) dUMP <=> dTMP. dUMP + 5,10-Methylenetetrahydrofolate <=> Dihydrofolate + dTMP (R02101, EC 2.1.1.45). Catalysed by thymidylate synthase: TASI_0326.
(5) dTMP <=> dTDP. ATP + dTMP <=> ADP + dTDP (R02094, EC 2.7.4.9). Catalysed by dTMP kinase: TASI_0863.
(6) dTDP <=> dTTP. ATP + dTDP <=> ADP + dTTP (R02093, EC 2.7.4.6). Catalysed by nucleoside-diphosphate kinase: TASI_0756.

Guanine ribonucleotide biosynthesis, IMP => GDP,GTP (module M00050, complete in this genome):
(1) IMP <=> Xanthosine 5'-phosphate. IMP + NAD+ + H2O <=> Xanthosine 5'-phosphate + NADH + H+ (R01130, EC 1.1.1.205). Catalysed by IMP dehydrogenase: TASI_0718.
